Cardiolipin Biosynthesis CL(16:0/16:0/i-17:0/i-19:0) (SMP0664062)

Organism: Rattus norvegicus
Category: Metabolite Pathway / Metabolic
Propagated by homology from SMP0223547

Summary:
Cardiolipin (CL) is an important component of the inner mitochondrial membrane where it constitutes about 20% of the total lipid composition. It is essential for the optimal function of numerous enzymes that are involved in mitochondrial energy metabolism (Wikipedia). Cardiolipin biosynthesis occurs mainly in the mitochondria, but there also exists an alternative synthesis route for CDP-diacylglycerol that takes place in the endoplasmic reticulum. This second route may supplement this pathway. All membrane-localized enzymes are coloured dark green in the image. First, dihydroxyacetone phosphate (or glycerone phosphate) from glycolysis is used by the cytosolic enzyme glycerol-3-phosphate dehydrogenase [NAD(+)] to synthesize sn-glycerol 3-phosphate. Second, the mitochondrial outer membrane enzyme glycerol-3-phosphate acyltransferase esterifies an acyl-group to the sn-1 position of sn-glycerol 3-phosphate to form 1-acyl-sn-glycerol 3-phosphate (lysophosphatidic acid or LPA). Third, the enzyme 1-acyl-sn-glycerol-3-phosphate acyltransferase converts LPA into phosphatidic acid (PA or 1,2-diacyl-sn-glycerol 3-phosphate) by esterifying an acyl-group to the sn-2 position of the glycerol backbone. PA is then transferred to the inner mitochondrial membrane to continue cardiolipin synthesis. Fourth, magnesium-dependent phosphatidate cytidylyltransferase catalyzes the conversion of PA into CDP-diacylglycerol. Fifth, CDP-diacylglycerol--glycerol-3-phosphate 3-phosphatidyltransferase synthesizes phosphatidylglycerophosphate (PGP). Sixth, phosphatidylglycerophosphatase and protein-tyrosine phosphatase dephosphorylates PGP to form phosphatidylglycerol (PG). Last, cardiolipin synthase catalyzes the synthesis of cardiolipin by transferring a phosphatidyl group from a second CDP-diacylglycerol to PG. It requires a divalent metal cation cofactor.

References:
PMID 15057822, PMID 22673903, PMID 15489334, PMID 15632090